Cardiolipin synthase (gene CRLS1, UniProt Q9UJA2, HMDBP03379, locus 20p13-p12.3); also called CLS, Protein GCD10 homolog (part 19 of 79)

Organism: Homo sapiens

Pathways:
Cardiolipin Biosynthesis CL(a-13:0/a-15:0/i-14:0/i-19:0) (SMP44123); Cardiolipin Biosynthesis CL(a-13:0/a-15:0/i-14:0/i-20:0) (SMP44124); Cardiolipin Biosynthesis CL(a-13:0/a-15:0/i-14:0/i-21:0) (SMP44125); Cardiolipin Biosynthesis CL(a-13:0/a-15:0/i-14:0/i-22:0) (SMP44126); Cardiolipin Biosynthesis CL(a-13:0/a-15:0/i-14:0/i-24:0) (SMP44127); Cardiolipin Biosynthesis CL(a-13:0/a-15:0/i-15:0/18:2(9Z,11Z)) (SMP44128); Cardiolipin Biosynthesis CL(a-13:0/a-15:0/i-15:0/a-13:0) (SMP44129); Cardiolipin Biosynthesis CL(a-13:0/a-15:0/i-15:0/a-15:0) (SMP44130); Cardiolipin Biosynthesis CL(a-13:0/a-15:0/i-15:0/a-17:0) (SMP44131); Cardiolipin Biosynthesis CL(a-13:0/a-15:0/i-15:0/a-21:0) (SMP44132); Cardiolipin Biosynthesis CL(a-13:0/a-15:0/i-15:0/a-25:0) (SMP44133); Cardiolipin Biosynthesis CL(a-13:0/a-15:0/i-15:0/i-12:0) (SMP44134); Cardiolipin Biosynthesis CL(a-13:0/a-15:0/i-15:0/i-13:0) (SMP44135); Cardiolipin Biosynthesis CL(a-13:0/a-15:0/i-15:0/i-14:0) (SMP44136); Cardiolipin Biosynthesis CL(a-13:0/a-15:0/i-15:0/i-15:0) (SMP44137); Cardiolipin Biosynthesis CL(a-13:0/a-15:0/i-15:0/i-16:0) (SMP44138); Cardiolipin Biosynthesis CL(a-13:0/a-15:0/i-15:0/i-17:0) (SMP44139); Cardiolipin Biosynthesis CL(a-13:0/a-15:0/i-15:0/i-18:0) (SMP44140); Cardiolipin Biosynthesis CL(a-13:0/a-15:0/i-15:0/i-19:0) (SMP44141); Cardiolipin Biosynthesis CL(a-13:0/a-15:0/i-15:0/i-20:0) (SMP44142); Cardiolipin Biosynthesis CL(a-13:0/a-15:0/i-15:0/i-21:0) (SMP44143); Cardiolipin Biosynthesis CL(a-13:0/a-15:0/i-15:0/i-22:0) (SMP44144); Cardiolipin Biosynthesis CL(a-13:0/a-15:0/i-15:0/i-24:0) (SMP44145); Cardiolipin Biosynthesis CL(a-13:0/a-15:0/i-16:0/18:2(9Z,11Z)) (SMP44146); Cardiolipin Biosynthesis CL(a-13:0/a-15:0/i-16:0/a-13:0) (SMP44147); Cardiolipin Biosynthesis CL(a-13:0/a-15:0/i-16:0/a-15:0) (SMP44148); Cardiolipin Biosynthesis CL(a-13:0/a-15:0/i-16:0/a-17:0) (SMP44149); Cardiolipin Biosynthesis CL(a-13:0/a-15:0/i-16:0/a-21:0) (SMP44150); Cardiolipin Biosynthesis CL(a-13:0/a-15:0/i-16:0/a-25:0) (SMP44151); Cardiolipin Biosynthesis CL(a-13:0/a-15:0/i-16:0/i-12:0) (SMP44152); Cardiolipin Biosynthesis CL(a-13:0/a-15:0/i-16:0/i-13:0) (SMP44153); Cardiolipin Biosynthesis CL(a-13:0/a-15:0/i-16:0/i-14:0) (SMP44154); Cardiolipin Biosynthesis CL(a-13:0/a-15:0/i-16:0/i-15:0) (SMP44155); Cardiolipin Biosynthesis CL(a-13:0/a-15:0/i-16:0/i-16:0) (SMP44156); Cardiolipin Biosynthesis CL(a-13:0/a-15:0/i-16:0/i-17:0) (SMP44157); Cardiolipin Biosynthesis CL(a-13:0/a-15:0/i-16:0/i-18:0) (SMP44158); Cardiolipin Biosynthesis CL(a-13:0/a-15:0/i-16:0/i-19:0) (SMP44159); Cardiolipin Biosynthesis CL(a-13:0/a-15:0/i-16:0/i-20:0) (SMP44160); Cardiolipin Biosynthesis CL(a-13:0/a-15:0/i-16:0/i-21:0) (SMP44161); Cardiolipin Biosynthesis CL(a-13:0/a-15:0/i-16:0/i-22:0) (SMP44162); Cardiolipin Biosynthesis CL(a-13:0/a-15:0/i-16:0/i-24:0) (SMP44163); Cardiolipin Biosynthesis CL(a-13:0/a-15:0/i-17:0/18:2(9Z,11Z)) (SMP44164); Cardiolipin Biosynthesis CL(a-13:0/a-15:0/i-17:0/a-13:0) (SMP44165); Cardiolipin Biosynthesis CL(a-13:0/a-15:0/i-17:0/a-15:0) (SMP44166); Cardiolipin Biosynthesis CL(a-13:0/a-15:0/i-17:0/a-17:0) (SMP44167); Cardiolipin Biosynthesis CL(a-13:0/a-15:0/i-17:0/a-21:0) (SMP44168); Cardiolipin Biosynthesis CL(a-13:0/a-15:0/i-17:0/a-25:0) (SMP44169); Cardiolipin Biosynthesis CL(a-13:0/a-15:0/i-17:0/i-12:0) (SMP44170); Cardiolipin Biosynthesis CL(a-13:0/a-15:0/i-17:0/i-13:0) (SMP44171); Cardiolipin Biosynthesis CL(a-13:0/a-15:0/i-17:0/i-14:0) (SMP44172); Cardiolipin Biosynthesis CL(a-13:0/a-15:0/i-17:0/i-15:0) (SMP44173); Cardiolipin Biosynthesis CL(a-13:0/a-15:0/i-17:0/i-16:0) (SMP44174); Cardiolipin Biosynthesis CL(a-13:0/a-15:0/i-17:0/i-17:0) (SMP44175); Cardiolipin Biosynthesis CL(a-13:0/a-15:0/i-17:0/i-18:0) (SMP44176); Cardiolipin Biosynthesis CL(a-13:0/a-15:0/i-17:0/i-19:0) (SMP44177); Cardiolipin Biosynthesis CL(a-13:0/a-15:0/i-17:0/i-20:0) (SMP44178); Cardiolipin Biosynthesis CL(a-13:0/a-15:0/i-17:0/i-21:0) (SMP44179); Cardiolipin Biosynthesis CL(a-13:0/a-15:0/i-17:0/i-22:0) (SMP44180); Cardiolipin Biosynthesis CL(a-13:0/a-15:0/i-17:0/i-24:0) (SMP44181); Cardiolipin Biosynthesis CL(a-13:0/a-15:0/i-18:0/18:2(9Z,11Z)) (SMP44182); Cardiolipin Biosynthesis CL(a-13:0/a-15:0/i-18:0/a-13:0) (SMP44183); Cardiolipin Biosynthesis CL(a-13:0/a-15:0/i-18:0/a-15:0) (SMP44184); Cardiolipin Biosynthesis CL(a-13:0/a-15:0/i-18:0/a-17:0) (SMP44185); Cardiolipin Biosynthesis CL(a-13:0/a-15:0/i-18:0/a-21:0) (SMP44186); Cardiolipin Biosynthesis CL(a-13:0/a-15:0/i-18:0/a-25:0) (SMP44187); Cardiolipin Biosynthesis CL(a-13:0/a-15:0/i-18:0/i-12:0) (SMP44188); Cardiolipin Biosynthesis CL(a-13:0/a-15:0/i-18:0/i-13:0) (SMP44189); Cardiolipin Biosynthesis CL(a-13:0/a-15:0/i-18:0/i-14:0) (SMP44190); Cardiolipin Biosynthesis CL(a-13:0/a-15:0/i-18:0/i-15:0) (SMP44191); Cardiolipin Biosynthesis CL(a-13:0/a-15:0/i-18:0/i-16:0) (SMP44192); Cardiolipin Biosynthesis CL(a-13:0/a-15:0/i-18:0/i-17:0) (SMP44193); Cardiolipin Biosynthesis CL(a-13:0/a-15:0/i-18:0/i-18:0) (SMP44194); Cardiolipin Biosynthesis CL(a-13:0/a-15:0/i-18:0/i-20:0) (SMP44195); Cardiolipin Biosynthesis CL(a-13:0/a-15:0/i-18:0/i-21:0) (SMP44196); Cardiolipin Biosynthesis CL(a-13:0/a-15:0/i-18:0/i-22:0) (SMP44197); Cardiolipin Biosynthesis CL(a-13:0/a-15:0/i-18:0/i-24:0) (SMP44198); Cardiolipin Biosynthesis CL(a-13:0/a-15:0/i-19:0/18:2(9Z,11Z)) (SMP44199); Cardiolipin Biosynthesis CL(a-13:0/a-15:0/i-19:0/a-13:0) (SMP44200); Cardiolipin Biosynthesis CL(a-13:0/a-15:0/i-19:0/a-15:0) (SMP44201); Cardiolipin Biosynthesis CL(a-13:0/a-15:0/i-19:0/a-17:0) (SMP44202); Cardiolipin Biosynthesis CL(a-13:0/a-15:0/i-19:0/a-21:0) (SMP44203); Cardiolipin Biosynthesis CL(a-13:0/a-15:0/i-19:0/a-25:0) (SMP44204); Cardiolipin Biosynthesis CL(a-13:0/a-15:0/i-19:0/i-12:0) (SMP44205); Cardiolipin Biosynthesis CL(a-13:0/a-15:0/i-19:0/i-13:0) (SMP44206); Cardiolipin Biosynthesis CL(a-13:0/a-15:0/i-19:0/i-14:0) (SMP44207); Cardiolipin Biosynthesis CL(a-13:0/a-15:0/i-19:0/i-15:0) (SMP44208); Cardiolipin Biosynthesis CL(a-13:0/a-15:0/i-19:0/i-16:0) (SMP44209); Cardiolipin Biosynthesis CL(a-13:0/a-15:0/i-19:0/i-17:0) (SMP44210); Cardiolipin Biosynthesis CL(a-13:0/a-15:0/i-19:0/i-18:0) (SMP44211); Cardiolipin Biosynthesis CL(a-13:0/a-15:0/i-19:0/i-19:0) (SMP44212); Cardiolipin Biosynthesis CL(a-13:0/a-15:0/i-19:0/i-20:0) (SMP44213); Cardiolipin Biosynthesis CL(a-13:0/a-15:0/i-19:0/i-21:0) (SMP44214); Cardiolipin Biosynthesis CL(a-13:0/a-15:0/i-19:0/i-22:0) (SMP44215); Cardiolipin Biosynthesis CL(a-13:0/a-15:0/i-19:0/i-24:0) (SMP44216); Cardiolipin Biosynthesis CL(a-13:0/a-15:0/i-20:0/18:2(9Z,11Z)) (SMP44217); Cardiolipin Biosynthesis CL(a-13:0/a-15:0/i-20:0/a-13:0) (SMP44218); Cardiolipin Biosynthesis CL(a-13:0/a-15:0/i-20:0/a-15:0) (SMP44219); Cardiolipin Biosynthesis CL(a-13:0/a-15:0/i-20:0/a-17:0) (SMP44220); Cardiolipin Biosynthesis CL(a-13:0/a-15:0/i-20:0/a-21:0) (SMP44221); Cardiolipin Biosynthesis CL(a-13:0/a-15:0/i-20:0/a-25:0) (SMP44222); Cardiolipin Biosynthesis CL(a-13:0/a-15:0/i-20:0/i-12:0) (SMP44223); Cardiolipin Biosynthesis CL(a-13:0/a-15:0/i-20:0/i-13:0) (SMP44224); Cardiolipin Biosynthesis CL(a-13:0/a-15:0/i-20:0/i-14:0) (SMP44225); Cardiolipin Biosynthesis CL(a-13:0/a-15:0/i-20:0/i-15:0) (SMP44226); Cardiolipin Biosynthesis CL(a-13:0/a-15:0/i-20:0/i-16:0) (SMP44227); Cardiolipin Biosynthesis CL(a-13:0/a-15:0/i-20:0/i-17:0) (SMP44228); Cardiolipin Biosynthesis CL(a-13:0/a-15:0/i-20:0/i-18:0) (SMP44229); Cardiolipin Biosynthesis CL(a-13:0/a-15:0/i-20:0/i-19:0) (SMP44230); Cardiolipin Biosynthesis CL(a-13:0/a-15:0/i-20:0/i-20:0) (SMP44231); Cardiolipin Biosynthesis CL(a-13:0/a-15:0/i-20:0/i-21:0) (SMP44232); Cardiolipin Biosynthesis CL(a-13:0/a-15:0/i-20:0/i-22:0) (SMP44233); Cardiolipin Biosynthesis CL(a-13:0/a-15:0/i-20:0/i-24:0) (SMP44234); Cardiolipin Biosynthesis CL(a-13:0/a-15:0/i-21:0/18:2(9Z,11Z)) (SMP44235); Cardiolipin Biosynthesis CL(a-13:0/a-15:0/i-21:0/a-13:0) (SMP44236); Cardiolipin Biosynthesis CL(a-13:0/a-15:0/i-21:0/a-15:0) (SMP44237); Cardiolipin Biosynthesis CL(a-13:0/a-15:0/i-21:0/a-17:0) (SMP44238); Cardiolipin Biosynthesis CL(a-13:0/a-15:0/i-21:0/a-21:0) (SMP44239); Cardiolipin Biosynthesis CL(a-13:0/a-15:0/i-21:0/a-25:0) (SMP44240); Cardiolipin Biosynthesis CL(a-13:0/a-15:0/i-21:0/i-12:0) (SMP44241); Cardiolipin Biosynthesis CL(a-13:0/a-15:0/i-21:0/i-13:0) (SMP44242); Cardiolipin Biosynthesis CL(a-13:0/a-15:0/i-21:0/i-14:0) (SMP44243); Cardiolipin Biosynthesis CL(a-13:0/a-15:0/i-21:0/i-15:0) (SMP44244); Cardiolipin Biosynthesis CL(a-13:0/a-15:0/i-21:0/i-16:0) (SMP44245); Cardiolipin Biosynthesis CL(a-13:0/a-15:0/i-21:0/i-17:0) (SMP44246); Cardiolipin Biosynthesis CL(a-13:0/a-15:0/i-21:0/i-18:0) (SMP44247); Cardiolipin Biosynthesis CL(a-13:0/a-15:0/i-21:0/i-19:0) (SMP44248); Cardiolipin Biosynthesis CL(a-13:0/a-15:0/i-21:0/i-20:0) (SMP44249); Cardiolipin Biosynthesis CL(a-13:0/a-15:0/i-21:0/i-21:0) (SMP44250); Cardiolipin Biosynthesis CL(a-13:0/a-15:0/i-21:0/i-22:0) (SMP44251); Cardiolipin Biosynthesis CL(a-13:0/a-15:0/i-21:0/i-24:0) (SMP44252); Cardiolipin Biosynthesis CL(a-13:0/a-15:0/i-22:0/18:2(9Z,11Z)) (SMP44253); Cardiolipin Biosynthesis CL(a-13:0/a-15:0/i-22:0/a-13:0) (SMP44254); Cardiolipin Biosynthesis CL(a-13:0/a-15:0/i-22:0/a-15:0) (SMP44255); Cardiolipin Biosynthesis CL(a-13:0/a-15:0/i-22:0/a-17:0) (SMP44256); Cardiolipin Biosynthesis CL(a-13:0/a-15:0/i-22:0/a-21:0) (SMP44257); Cardiolipin Biosynthesis CL(a-13:0/a-15:0/i-22:0/a-25:0) (SMP44258); Cardiolipin Biosynthesis CL(a-13:0/a-15:0/i-22:0/i-12:0) (SMP44259); Cardiolipin Biosynthesis CL(a-13:0/a-15:0/i-22:0/i-13:0) (SMP44260); Cardiolipin Biosynthesis CL(a-13:0/a-15:0/i-22:0/i-14:0) (SMP44261); Cardiolipin Biosynthesis CL(a-13:0/a-15:0/i-22:0/i-15:0) (SMP44262); Cardiolipin Biosynthesis CL(a-13:0/a-15:0/i-22:0/i-16:0) (SMP44263); Cardiolipin Biosynthesis CL(a-13:0/a-15:0/i-22:0/i-17:0) (SMP44264); Cardiolipin Biosynthesis CL(a-13:0/a-15:0/i-22:0/i-18:0) (SMP44265); Cardiolipin Biosynthesis CL(a-13:0/a-15:0/i-22:0/i-19:0) (SMP44266); Cardiolipin Biosynthesis CL(a-13:0/a-15:0/i-22:0/i-20:0) (SMP44267); Cardiolipin Biosynthesis CL(a-13:0/a-15:0/i-22:0/i-21:0) (SMP44268); Cardiolipin Biosynthesis CL(a-13:0/a-15:0/i-22:0/i-22:0) (SMP44269); Cardiolipin Biosynthesis CL(a-13:0/a-15:0/i-22:0/i-24:0) (SMP44270); Cardiolipin Biosynthesis CL(a-13:0/a-15:0/i-24:0/18:2(9Z,11Z)) (SMP44271); Cardiolipin Biosynthesis CL(a-13:0/a-15:0/i-24:0/a-13:0) (SMP44272); Cardiolipin Biosynthesis CL(a-13:0/a-15:0/i-24:0/a-15:0) (SMP44273); Cardiolipin Biosynthesis CL(a-13:0/a-15:0/i-24:0/a-17:0) (SMP44274); Cardiolipin Biosynthesis CL(a-13:0/a-15:0/i-24:0/a-21:0) (SMP44275); Cardiolipin Biosynthesis CL(a-13:0/a-15:0/i-24:0/a-25:0) (SMP44276); Cardiolipin Biosynthesis CL(a-13:0/a-15:0/i-24:0/i-12:0) (SMP44277); Cardiolipin Biosynthesis CL(a-13:0/a-15:0/i-24:0/i-13:0) (SMP44278); Cardiolipin Biosynthesis CL(a-13:0/a-15:0/i-24:0/i-14:0) (SMP44279); Cardiolipin Biosynthesis CL(a-13:0/a-15:0/i-24:0/i-15:0) (SMP44280); Cardiolipin Biosynthesis CL(a-13:0/a-15:0/i-24:0/i-16:0) (SMP44281); Cardiolipin Biosynthesis CL(a-13:0/a-15:0/i-24:0/i-17:0) (SMP44282); Cardiolipin Biosynthesis CL(a-13:0/a-15:0/i-24:0/i-18:0) (SMP44283); Cardiolipin Biosynthesis CL(a-13:0/a-15:0/i-24:0/i-19:0) (SMP44284); Cardiolipin Biosynthesis CL(a-13:0/a-15:0/i-24:0/i-20:0) (SMP44285); Cardiolipin Biosynthesis CL(a-13:0/a-15:0/i-24:0/i-21:0) (SMP44286); Cardiolipin Biosynthesis CL(a-13:0/a-15:0/i-24:0/i-22:0) (SMP44287); Cardiolipin Biosynthesis CL(a-13:0/a-15:0/i-24:0/i-24:0) (SMP44288); Cardiolipin Biosynthesis CL(a-13:0/a-17:0/18:2(9Z,11Z)/18:2(9Z,11Z)) (SMP44289); Cardiolipin Biosynthesis CL(a-13:0/a-17:0/18:2(9Z,11Z)/a-13:0) (SMP44290); Cardiolipin Biosynthesis CL(a-13:0/a-17:0/18:2(9Z,11Z)/a-15:0) (SMP44291); Cardiolipin Biosynthesis CL(a-13:0/a-17:0/18:2(9Z,11Z)/a-17:0) (SMP44292); Cardiolipin Biosynthesis CL(a-13:0/a-17:0/18:2(9Z,11Z)/a-21:0) (SMP44293); Cardiolipin Biosynthesis CL(a-13:0/a-17:0/18:2(9Z,11Z)/a-25:0) (SMP44294); Cardiolipin Biosynthesis CL(a-13:0/a-17:0/18:2(9Z,11Z)/i-12:0) (SMP44295); Cardiolipin Biosynthesis CL(a-13:0/a-17:0/18:2(9Z,11Z)/i-13:0) (SMP44296); Cardiolipin Biosynthesis CL(a-13:0/a-17:0/18:2(9Z,11Z)/i-14:0) (SMP44297); Cardiolipin Biosynthesis CL(a-13:0/a-17:0/18:2(9Z,11Z)/i-15:0) (SMP44298); Cardiolipin Biosynthesis CL(a-13:0/a-17:0/18:2(9Z,11Z)/i-16:0) (SMP44299); Cardiolipin Biosynthesis CL(a-13:0/a-17:0/18:2(9Z,11Z)/i-17:0) (SMP44300); Cardiolipin Biosynthesis CL(a-13:0/a-17:0/18:2(9Z,11Z)/i-18:0) (SMP44301); Cardiolipin Biosynthesis CL(a-13:0/a-17:0/18:2(9Z,11Z)/i-19:0) (SMP44302); Cardiolipin Biosynthesis CL(a-13:0/a-17:0/18:2(9Z,11Z)/i-20:0) (SMP44303); Cardiolipin Biosynthesis CL(a-13:0/a-17:0/18:2(9Z,11Z)/i-21:0) (SMP44304); Cardiolipin Biosynthesis CL(a-13:0/a-17:0/18:2(9Z,11Z)/i-22:0) (SMP44305); Cardiolipin Biosynthesis CL(a-13:0/a-17:0/18:2(9Z,11Z)/i-24:0) (SMP44306); Cardiolipin Biosynthesis CL(a-13:0/a-17:0/a-13:0/18:2(9Z,11Z)) (SMP44307); Cardiolipin Biosynthesis CL(a-13:0/a-17:0/a-13:0/a-13:0) (SMP44308); Cardiolipin Biosynthesis CL(a-13:0/a-17:0/a-13:0/a-15:0) (SMP44309); Cardiolipin Biosynthesis CL(a-13:0/a-17:0/a-13:0/a-17:0) (SMP44310); Cardiolipin Biosynthesis CL(a-13:0/a-17:0/a-13:0/a-21:0) (SMP44311); Cardiolipin Biosynthesis CL(a-13:0/a-17:0/a-13:0/a-25:0) (SMP44312); Cardiolipin Biosynthesis CL(a-13:0/a-17:0/a-13:0/i-12:0) (SMP44313); Cardiolipin Biosynthesis CL(a-13:0/a-17:0/a-13:0/i-13:0) (SMP44314); Cardiolipin Biosynthesis CL(a-13:0/a-17:0/a-13:0/i-14:0) (SMP44315); Cardiolipin Biosynthesis CL(a-13:0/a-17:0/a-13:0/i-15:0) (SMP44316); Cardiolipin Biosynthesis CL(a-13:0/a-17:0/a-13:0/i-16:0) (SMP44317); Cardiolipin Biosynthesis CL(a-13:0/a-17:0/a-13:0/i-17:0) (SMP44318); Cardiolipin Biosynthesis CL(a-13:0/a-17:0/a-13:0/i-18:0) (SMP44319); Cardiolipin Biosynthesis CL(a-13:0/a-17:0/a-13:0/i-19:0) (SMP44320); Cardiolipin Biosynthesis CL(a-13:0/a-17:0/a-13:0/i-20:0) (SMP44321); Cardiolipin Biosynthesis CL(a-13:0/a-17:0/a-13:0/i-21:0) (SMP44322); Cardiolipin Biosynthesis CL(a-13:0/a-17:0/a-13:0/i-22:0) (SMP44323); Cardiolipin Biosynthesis CL(a-13:0/a-17:0/a-13:0/i-24:0) (SMP44324); Cardiolipin Biosynthesis CL(a-13:0/a-17:0/a-15:0/18:2(9Z,11Z)) (SMP44325); Cardiolipin Biosynthesis CL(a-13:0/a-17:0/a-15:0/a-13:0) (SMP44326); Cardiolipin Biosynthesis CL(a-13:0/a-17:0/a-15:0/a-15:0) (SMP44327); Cardiolipin Biosynthesis CL(a-13:0/a-17:0/a-15:0/a-17:0) (SMP44328); Cardiolipin Biosynthesis CL(a-13:0/a-17:0/a-15:0/a-21:0) (SMP44329); Cardiolipin Biosynthesis CL(a-13:0/a-17:0/a-15:0/a-25:0) (SMP44330); Cardiolipin Biosynthesis CL(a-13:0/a-17:0/a-15:0/i-12:0) (SMP44331); Cardiolipin Biosynthesis CL(a-13:0/a-17:0/a-15:0/i-13:0) (SMP44332); Cardiolipin Biosynthesis CL(a-13:0/a-17:0/a-15:0/i-14:0) (SMP44333); Cardiolipin Biosynthesis CL(a-13:0/a-17:0/a-15:0/i-15:0) (SMP44334); Cardiolipin Biosynthesis CL(a-13:0/a-17:0/a-15:0/i-16:0) (SMP44335); Cardiolipin Biosynthesis CL(a-13:0/a-17:0/a-15:0/i-17:0) (SMP44336); Cardiolipin Biosynthesis CL(a-13:0/a-17:0/a-15:0/i-18:0) (SMP44337); Cardiolipin Biosynthesis CL(a-13:0/a-17:0/a-15:0/i-19:0) (SMP44338); Cardiolipin Biosynthesis CL(a-13:0/a-17:0/a-15:0/i-20:0) (SMP44339); Cardiolipin Biosynthesis CL(a-13:0/a-17:0/a-15:0/i-21:0) (SMP44340); Cardiolipin Biosynthesis CL(a-13:0/a-17:0/a-15:0/i-22:0) (SMP44341); Cardiolipin Biosynthesis CL(a-13:0/a-17:0/a-15:0/i-24:0) (SMP44342); Cardiolipin Biosynthesis CL(a-13:0/a-17:0/a-17:0/18:2(9Z,11Z)) (SMP44343); Cardiolipin Biosynthesis CL(a-13:0/a-17:0/a-17:0/a-13:0) (SMP44344); Cardiolipin Biosynthesis CL(a-13:0/a-17:0/a-17:0/a-15:0) (SMP44345); Cardiolipin Biosynthesis CL(a-13:0/a-17:0/a-17:0/a-17:0) (SMP44346); Cardiolipin Biosynthesis CL(a-13:0/a-17:0/a-17:0/a-21:0) (SMP44347); Cardiolipin Biosynthesis CL(a-13:0/a-17:0/a-17:0/a-25:0) (SMP44348); Cardiolipin Biosynthesis CL(a-13:0/a-17:0/a-17:0/i-12:0) (SMP44349); Cardiolipin Biosynthesis CL(a-13:0/a-17:0/a-17:0/i-13:0) (SMP44350); Cardiolipin Biosynthesis CL(a-13:0/a-17:0/a-17:0/i-14:0) (SMP44351); Cardiolipin Biosynthesis CL(a-13:0/a-17:0/a-17:0/i-15:0) (SMP44352); Cardiolipin Biosynthesis CL(a-13:0/a-17:0/a-17:0/i-16:0) (SMP44353); Cardiolipin Biosynthesis CL(a-13:0/a-17:0/a-17:0/i-17:0) (SMP44354); Cardiolipin Biosynthesis CL(a-13:0/a-17:0/a-17:0/i-18:0) (SMP44355); Cardiolipin Biosynthesis CL(a-13:0/a-17:0/a-17:0/i-19:0) (SMP44356); Cardiolipin Biosynthesis CL(a-13:0/a-17:0/a-17:0/i-20:0) (SMP44357); Cardiolipin Biosynthesis CL(a-13:0/a-17:0/a-17:0/i-21:0) (SMP44358); Cardiolipin Biosynthesis CL(a-13:0/a-17:0/a-17:0/i-22:0) (SMP44359); Cardiolipin Biosynthesis CL(a-13:0/a-17:0/a-17:0/i-24:0) (SMP44360); Cardiolipin Biosynthesis CL(a-13:0/a-17:0/a-21:0/18:2(9Z,11Z)) (SMP44361); Cardiolipin Biosynthesis CL(a-13:0/a-17:0/a-21:0/a-13:0) (SMP44362); Cardiolipin Biosynthesis CL(a-13:0/a-17:0/a-21:0/a-15:0) (SMP44363); Cardiolipin Biosynthesis CL(a-13:0/a-17:0/a-21:0/a-17:0) (SMP44364); Cardiolipin Biosynthesis CL(a-13:0/a-17:0/a-21:0/a-21:0) (SMP44365); Cardiolipin Biosynthesis CL(a-13:0/a-17:0/a-21:0/a-25:0) (SMP44366); Cardiolipin Biosynthesis CL(a-13:0/a-17:0/a-21:0/i-12:0) (SMP44367); Cardiolipin Biosynthesis CL(a-13:0/a-17:0/a-21:0/i-13:0) (SMP44368); Cardiolipin Biosynthesis CL(a-13:0/a-17:0/a-21:0/i-14:0) (SMP44369); Cardiolipin Biosynthesis CL(a-13:0/a-17:0/a-21:0/i-15:0) (SMP44370); Cardiolipin Biosynthesis CL(a-13:0/a-17:0/a-21:0/i-16:0) (SMP44371); Cardiolipin Biosynthesis CL(a-13:0/a-17:0/a-21:0/i-17:0) (SMP44372); Cardiolipin Biosynthesis CL(a-13:0/a-17:0/a-21:0/i-18:0) (SMP44373); Cardiolipin Biosynthesis CL(a-13:0/a-17:0/a-21:0/i-19:0) (SMP44374); Cardiolipin Biosynthesis CL(a-13:0/a-17:0/a-21:0/i-20:0) (SMP44375); Cardiolipin Biosynthesis CL(a-13:0/a-17:0/a-21:0/i-21:0) (SMP44376); Cardiolipin Biosynthesis CL(a-13:0/a-17:0/a-21:0/i-22:0) (SMP44377); Cardiolipin Biosynthesis CL(a-13:0/a-17:0/a-21:0/i-24:0) (SMP44378); Cardiolipin Biosynthesis CL(a-13:0/a-17:0/a-25:0/18:2(9Z,11Z)) (SMP44379); Cardiolipin Biosynthesis CL(a-13:0/a-17:0/a-25:0/a-13:0) (SMP44380); Cardiolipin Biosynthesis CL(a-13:0/a-17:0/a-25:0/a-15:0) (SMP44381); Cardiolipin Biosynthesis CL(a-13:0/a-17:0/a-25:0/a-21:0) (SMP44382); Cardiolipin Biosynthesis CL(a-13:0/a-17:0/a-25:0/a-25:0) (SMP44383); Cardiolipin Biosynthesis CL(a-13:0/a-17:0/a-25:0/i-12:0) (SMP44384); Cardiolipin Biosynthesis CL(a-13:0/a-17:0/a-25:0/i-13:0) (SMP44385); Cardiolipin Biosynthesis CL(a-13:0/a-17:0/a-25:0/i-14:0) (SMP44386); Cardiolipin Biosynthesis CL(a-13:0/a-17:0/a-25:0/i-15:0) (SMP44387); Cardiolipin Biosynthesis CL(a-13:0/a-17:0/a-25:0/i-16:0) (SMP44388); Cardiolipin Biosynthesis CL(a-13:0/a-17:0/a-25:0/i-17:0) (SMP44389); Cardiolipin Biosynthesis CL(a-13:0/a-17:0/a-25:0/i-18:0) (SMP44390); Cardiolipin Biosynthesis CL(a-13:0/a-17:0/a-25:0/i-19:0) (SMP44391); Cardiolipin Biosynthesis CL(a-13:0/a-17:0/a-25:0/i-20:0) (SMP44392); Cardiolipin Biosynthesis CL(a-13:0/a-17:0/a-25:0/i-21:0) (SMP44393); Cardiolipin Biosynthesis CL(a-13:0/a-17:0/a-25:0/i-22:0) (SMP44394); Cardiolipin Biosynthesis CL(a-13:0/a-17:0/a-25:0/i-24:0) (SMP44395); Cardiolipin Biosynthesis CL(a-13:0/a-17:0/i-12:0/18:2(9Z,11Z)) (SMP44396); Cardiolipin Biosynthesis CL(a-13:0/a-17:0/i-12:0/a-13:0) (SMP44397); Cardiolipin Biosynthesis CL(a-13:0/a-17:0/i-12:0/a-15:0) (SMP44398); Cardiolipin Biosynthesis CL(a-13:0/a-17:0/i-12:0/a-17:0) (SMP44399); Cardiolipin Biosynthesis CL(a-13:0/a-17:0/i-12:0/a-21:0) (SMP44400); Cardiolipin Biosynthesis CL(a-13:0/a-17:0/i-12:0/a-25:0) (SMP44401); Cardiolipin Biosynthesis CL(a-13:0/a-17:0/i-12:0/i-12:0) (SMP44402); Cardiolipin Biosynthesis CL(a-13:0/a-17:0/i-12:0/i-13:0) (SMP44403); Cardiolipin Biosynthesis CL(a-13:0/a-17:0/i-12:0/i-14:0) (SMP44404); Cardiolipin Biosynthesis CL(a-13:0/a-17:0/i-12:0/i-15:0) (SMP44405); Cardiolipin Biosynthesis CL(a-13:0/a-17:0/i-12:0/i-16:0) (SMP44406); Cardiolipin Biosynthesis CL(a-13:0/a-17:0/i-12:0/i-17:0) (SMP44407); Cardiolipin Biosynthesis CL(a-13:0/a-17:0/i-12:0/i-18:0) (SMP44408); Cardiolipin Biosynthesis CL(a-13:0/a-17:0/i-12:0/i-19:0) (SMP44409); Cardiolipin Biosynthesis CL(a-13:0/a-17:0/i-12:0/i-21:0) (SMP44410); Cardiolipin Biosynthesis CL(a-13:0/a-17:0/i-12:0/i-22:0) (SMP44411); Cardiolipin Biosynthesis CL(a-13:0/a-17:0/i-12:0/i-24:0) (SMP44412); Cardiolipin Biosynthesis CL(a-13:0/a-17:0/i-13:0/18:2(9Z,11Z)) (SMP44413); Cardiolipin Biosynthesis CL(a-13:0/a-17:0/i-13:0/a-13:0) (SMP44414); Cardiolipin Biosynthesis CL(a-13:0/a-17:0/i-13:0/a-15:0) (SMP44415); Cardiolipin Biosynthesis CL(a-13:0/a-17:0/i-13:0/a-17:0) (SMP44416); Cardiolipin Biosynthesis CL(a-13:0/a-17:0/i-13:0/a-21:0) (SMP44417); Cardiolipin Biosynthesis CL(a-13:0/a-17:0/i-13:0/a-25:0) (SMP44418); Cardiolipin Biosynthesis CL(a-13:0/a-17:0/i-13:0/i-12:0) (SMP44419); Cardiolipin Biosynthesis CL(a-13:0/a-17:0/i-13:0/i-13:0) (SMP44420); Cardiolipin Biosynthesis CL(a-13:0/a-17:0/i-13:0/i-14:0) (SMP44421); Cardiolipin Biosynthesis CL(a-13:0/a-17:0/i-13:0/i-15:0) (SMP44422); Cardiolipin Biosynthesis CL(a-13:0/a-17:0/i-13:0/i-16:0) (SMP44423); Cardiolipin Biosynthesis CL(a-13:0/a-17:0/i-13:0/i-17:0) (SMP44424); Cardiolipin Biosynthesis CL(a-13:0/a-17:0/i-13:0/i-18:0) (SMP44425); Cardiolipin Biosynthesis CL(a-13:0/a-17:0/i-13:0/i-19:0) (SMP44426); Cardiolipin Biosynthesis CL(a-13:0/a-17:0/i-13:0/i-20:0) (SMP44427); Cardiolipin Biosynthesis CL(a-13:0/a-17:0/i-13:0/i-21:0) (SMP44428); Cardiolipin Biosynthesis CL(a-13:0/a-17:0/i-13:0/i-22:0) (SMP44429); Cardiolipin Biosynthesis CL(a-13:0/a-17:0/i-13:0/i-24:0) (SMP44430); Cardiolipin Biosynthesis CL(a-13:0/a-17:0/i-14:0/18:2(9Z,11Z)) (SMP44431); Cardiolipin Biosynthesis CL(a-13:0/a-17:0/i-14:0/a-13:0) (SMP44432); Cardiolipin Biosynthesis CL(a-13:0/a-17:0/i-14:0/a-15:0) (SMP44433); Cardiolipin Biosynthesis CL(a-13:0/a-17:0/i-14:0/a-17:0) (SMP44434); Cardiolipin Biosynthesis CL(a-13:0/a-17:0/i-14:0/a-21:0) (SMP44435); Cardiolipin Biosynthesis CL(a-13:0/a-17:0/i-14:0/a-25:0) (SMP44436); Cardiolipin Biosynthesis CL(a-13:0/a-17:0/i-14:0/i-12:0) (SMP44437); Cardiolipin Biosynthesis CL(a-13:0/a-17:0/i-14:0/i-13:0) (SMP44438); Cardiolipin Biosynthesis CL(a-13:0/a-17:0/i-14:0/i-14:0) (SMP44439); Cardiolipin Biosynthesis CL(a-13:0/a-17:0/i-14:0/i-15:0) (SMP44440); Cardiolipin Biosynthesis CL(a-13:0/a-17:0/i-14:0/i-16:0) (SMP44441); Cardiolipin Biosynthesis CL(a-13:0/a-17:0/i-14:0/i-17:0) (SMP44442)